Aliivibrio_sp_A23_bc67_testmultiplegenomes (TheMEMOLab/SalmonMicrobialGenomeAtlas_SMGA): Valine, leucine and isoleucine biosynthesis
Organism: an organism or community that the file does not name
11 reactions and 11 genes.
The model file names no subsystems; reactions are grouped by the subsystem or pathway that their identifiers have in BiGG, VMH, KEGG or MetaCyc, so a group may be only a fragment of its pathway.

1. 2R 3S 3 methylmalate NAD plus oxidoreductase, EC 1.1.1.85
   CO2 + NADH + 2-Oxobutanoate <=> NAD+ + D-erythro-3-Methylmalate  (cytosol)
   Genes: Aliivibrio_sp._A23_bc67__testmultiplegenomes.RAST.CDS.2761

2. L Valine pyruvate aminotransferase, EC 2.6.1.66
   Pyruvate + L-Valine <=> L-Alanine + 3-Methyl-2-oxobutanoate  (cytosol)
   Genes: Aliivibrio_sp._A23_bc67__testmultiplegenomes.RAST.CDS.233

3. acetyl CoA 3 methyl 2 oxobutanoate C acetyltransferase thioester hydrolysing carboxymethyl forming, EC 2.3.3.13, 4.1.3.12
   H2O + Acetyl-CoA + 3-Methyl-2-oxobutanoate => H+ + CoA + 3-Carboxy-3-hydroxy-4-methylpentanoate  (cytosol)
   Genes: Aliivibrio_sp._A23_bc67__testmultiplegenomes.RAST.CDS.2760

4. 2 Isopropylmalate hydro lyase, EC 4.2.1.33
   3-Carboxy-3-hydroxy-4-methylpentanoate <=> H2O + 2-Isopropylmaleate  (cytosol)
   Genes: Aliivibrio_sp._A23_bc67__testmultiplegenomes.RAST.CDS.2763 or (Aliivibrio_sp._A23_bc67__testmultiplegenomes.RAST.CDS.2762 and Aliivibrio_sp._A23_bc67__testmultiplegenomes.RAST.CDS.2763) or Aliivibrio_sp._A23_bc67__testmultiplegenomes.RAST.CDS.2762

5. 3 Isopropylmalate hydro lyase, EC 4.2.1.33
   3-Carboxy-2-hydroxy-4-methylpentanoate <=> H2O + 2-Isopropylmaleate  (cytosol)
   Genes: Aliivibrio_sp._A23_bc67__testmultiplegenomes.RAST.CDS.2763 or (Aliivibrio_sp._A23_bc67__testmultiplegenomes.RAST.CDS.2763 and Aliivibrio_sp._A23_bc67__testmultiplegenomes.RAST.CDS.2762) or Aliivibrio_sp._A23_bc67__testmultiplegenomes.RAST.CDS.2762

6. 3 Isopropylmalate NAD plus oxidoreductase, EC 1.1.1.85
   NAD+ + 3-Carboxy-2-hydroxy-4-methylpentanoate <=> H+ + NADH + 3-Carboxy-4-methyl-2-oxopentanoate  (cytosol)
   Genes: Aliivibrio_sp._A23_bc67__testmultiplegenomes.RAST.CDS.2761

7. R01652
   H+ + 3-Carboxy-4-methyl-2-oxopentanoate => CO2 + 4-Methyl-2-oxopentanoate  (cytosol)
   Genes: unknown gene

8. 2 3 Dihydroxy 3 methylbutanoate NADP plus oxidoreductase isomerizing, EC 1.1.1.86
   NADP+ + (R)-2,3-Dihydroxy-3-methylbutanoate <=> H+ + NADPH + 2-Oxo-3-hydroxyisovalerate  (cytosol)
   Genes: Aliivibrio_sp._A23_bc67__testmultiplegenomes.RAST.CDS.294

9. 2 3 Dihydroxy 3 methylpentanoate NADP plus oxidoreductase isomerizing, EC 1.1.1.86
   NADP+ + (R)-2,3-Dihydroxy-3-methylpentanoate <=> H+ + NADPH + (R)-3-Hydroxy-3-methyl-2-oxopentanoate  (cytosol)
   Genes: Aliivibrio_sp._A23_bc67__testmultiplegenomes.RAST.CDS.294

10. 2 3 Dihydroxy 3 methylpentanoate hydro lyase, EC 4.2.1.9
   (R)-2,3-Dihydroxy-3-methylpentanoate => H2O + (S)-3-Methyl-2-oxopentanoate  (cytosol)
   Genes: Aliivibrio_sp._A23_bc67__testmultiplegenomes.RAST.CDS.264

11. pyruvate 2 oxobutanoate acetaldehydetransferase decarboxylating, EC 2.2.1.6
   H+ + Pyruvate + 2-Oxobutanoate => CO2 + (S)-2-Aceto-2-hydroxybutanoate  (cytosol)
   Genes: (Aliivibrio_sp._A23_bc67__testmultiplegenomes.RAST.CDS.540 or Aliivibrio_sp._A23_bc67__testmultiplegenomes.RAST.CDS.266) or (Aliivibrio_sp._A23_bc67__testmultiplegenomes.RAST.CDS.265 or Aliivibrio_sp._A23_bc67__testmultiplegenomes.RAST.CDS.541)